1898206.0 (lanl/friendlyNets): Nitrogen metabolism
Organism: Spirochaetaceae bacterium
4 reactions and 2 genes.
The model file names no subsystems; reactions are grouped by the subsystem or pathway that their identifiers have in BiGG, VMH, KEGG or MetaCyc, so a group may be only a fragment of its pathway.

- 2 NO + NADH + H+ <-> Nitrous oxide + H2O + NAD in the cytosol. nitrous-oxide:NAD+ oxidoreductase (EC 1.7.1.14), encoded by UCF98237.1.
- Nitrite + 3 NADH + 5 H+ -> 2 H2O + 3 NAD + NH3 in the cytosol. ammonium-hydroxide:NADP+ oxidoreductase (EC 1.6.6.-, 1.7.1.15, 1.7.1.4), encoded by UCF96157.1.
- 3 NADPH + 5 H+ + Nitrite -> 2 H2O + 3 NADP + NH3 in the cytosol. Nitrite reductase (NAD(P)H) (EC 1.7.1.4), encoded by UCF96157.1.
- Carbamate + 2 H+ -> CO2 + NH3 in the cytosol. carbamate hydro-lyase (EC 3.5.1.110, 4.2.1.104), no gene assigned.

Genes: UCF98237.1, UCF96157.1